iHZ565 (MEWorkbench/biocomponents): Nicotinate and Nicotinamide
Organism: Sinorhizobium meliloti 1021
12 reactions and 16 genes.

reaction | equation | compartment | EC | gene rule | PMID
FRNDPRR: Ferredoxinnadp reductase | 2 ferredoxin (reduced) 2[4Fe-4S] + H+ + Nicotinamide adenine dinucleotide phosphate ⇌ 2 ferredoxin (oxidized) 2[4Fe-4S] + Nicotinamide adenine dinucleotide phosphate - reduced | cytosol | 1.18.1.2 | (SMc02122) and (SMa0811) | -
NADTRHD: NAD transhydrogenase | Nicotinamide adenine dinucleotide + Nicotinamide adenine dinucleotide phosphate - reduced → Nicotinamide adenine dinucleotide - reduced + Nicotinamide adenine dinucleotide phosphate | cytosol | 1.6.1.1 | (SMc00300) or (SMc03950) or ((SMc03939) and (SMc03938)) | -
NNDPR: nicotinate-nucleotide diphosphorylase (carboxylating) | 2 H+ + 5-Phospho-alpha-D-ribose 1-diphosphate + Quinolinate → CO2 + Nicotinate D-ribonucleotide + Diphosphate | cytosol | 2.4.2.19 | SMc02598 | -
NNATr: nicotinate-nucleotide adenylyltransferase | ATP + H+ + Nicotinate D-ribonucleotide ⇌ Deamino-NAD+ + Diphosphate | cytosol | 2.7.7.18 | SMc03778 | -
NADS2: NAD synthase (glutamine-hydrolysing) | ATP + Deamino-NAD+ + L-Glutamine + H2O → AMP + L-Glutamate + H+ + Nicotinamide adenine dinucleotide + Diphosphate | cytosol | 6.3.1.5 | (SM_b20649) or (SMc00161) | -
NT5C: 5'-nucleotidase | H2O + Nicotinate D-ribonucleotide → Nicotinate D-ribonucleoside + Phosphate | cytosol | 3.1.3.5 | (SMc02063) or (SMc04018) | -
NP1_r: nucleotide phosphatase | H+ + Nicotinate + alpha-D-Ribose 1-phosphate ⇌ Nicotinate D-ribonucleoside + Phosphate | cytosol | 2.4.2.1 | SMc04123 | -
NAPRTr: NAPRTase (rev) | H+ + Nicotinate + 5-Phospho-alpha-D-ribose 1-diphosphate ⇌ Nicotinate D-ribonucleotide + Diphosphate | cytosol | 2.4.2.11 | SMc02276 | -
NTD5_a: 5'-nucleotidase (dTMP) | H2O + NMN → Phosphate + N-Ribosylnicotinamide | cytosol | 3.1.3.5 | (SMc02063) or (SMc04018) | -
NMNN: NMN nucleosidase | Phosphate + N-Ribosylnicotinamide → H+ + Nicotinamide + alpha-D-Ribose 5-phosphate | cytosol | 3.2.2.1 | SMc01105 | -
NNAM: nicotinamidase | H2O + Nicotinamide → Nicotinate + Ammonium | cytosol | 3.5.1.19 | SMc02275 | -
NMNATr: nicotinamide-nucleotide adenylyltransferase | ATP + H+ + NMN ⇌ Nicotinamide adenine dinucleotide + Diphosphate | cytosol | 2.7.7.18 | SMc03778 | -